Pathway: Lipoic acid metabolism - Bifidobacterium longum subsp. longum JCM 1217
KEGG pathway blm00785
Organism: Bifidobacterium longum subsp. longum JCM 1217 (Prokaryotes > Bacteria > Actinomycetota > Bifidobacterium)
The steps and any description are KEGG's general ones. This genome's genes are matched to them by orthology.
Class: Metabolism > Metabolism of cofactors and vitamins

Reactions:
  Enzyme N6-(dihydrolipoyl)lysine <=> Enzyme N6-(lipoyl)lysine. Enzyme N6-(dihydrolipoyl)lysine + NAD+ <=> Enzyme N6-(lipoyl)lysine + NADH + H+ (R07618, EC 1.8.1.4). Catalysed by dihydrolipoyl dehydrogenase: BLLJ_0550.
  Dihydrolipoylprotein <=> Lipoylprotein. Dihydrolipoylprotein + NAD+ <=> Lipoylprotein + NADH + H+ (R03815, EC 1.8.1.4). Catalysed by dihydrolipoyl dehydrogenase: BLLJ_0550.
  (R)-Lipoate => Lipoyl-AMP. ATP + (R)-Lipoate <=> Diphosphate + Lipoyl-AMP (R07770, EC 6.3.1.20). Catalysed by lipoate---protein ligase: BLLJ_0392.
  Octanoic acid => [Lipoyl-carrier protein E2]-N6-octanoyl-L-lysine. ATP + Octanoic acid + Lipoyl-carrier protein E2 <=> [Lipoyl-carrier protein E2]-N6-octanoyl-L-lysine + AMP + Diphosphate (R12429, EC 6.3.1.20). Catalysed by lipoate---protein ligase: BLLJ_0392.
  (R)-Lipoate => Lipoylprotein. ATP + (R)-Lipoate + Glycine cleavage system H <=> Lipoylprotein + AMP + Diphosphate (R12433, EC 6.3.1.20). Catalysed by lipoate---protein ligase: BLLJ_0392.
  Dihydrolipoate => Dihydrolipoyl-AMP. ATP + Dihydrolipoate <=> Dihydrolipoyl-AMP + Diphosphate (R12434). Catalysed by lipoate---protein ligase: BLLJ_0392.
  (R)-Lipoate => Enzyme N6-(lipoyl)lysine. ATP + (R)-Lipoate + Lipoyl-carrier protein E2 <=> Enzyme N6-(lipoyl)lysine + AMP + Diphosphate (R12449, EC 6.3.1.20). Catalysed by lipoate---protein ligase: BLLJ_0392.

Other genes on the map:
  BLLJ_0388: glycine cleavage system H protein [K02437]
